Transport in an organism or community that the file does not name (part 5 of 20)
Subsystem of EColiCore2 (ECC2) (klamt-lab/CommModelPy), a genome-scale metabolic model of an organism or community that the file does not name. It holds 2414 reactions.
The model file names no subsystems; reactions are grouped by the subsystem or pathway that their identifiers have in BiGG, VMH, KEGG or MetaCyc, so a group may be only a fragment of its pathway.

reaction | equation | compartment | EC | gene rule | PMID
ugmda_c_to_ugmda_PSEUDOREAC2_FWD_ecoli1 | EXCHG_ecoli1_ugmda_c_to_ugmda_PSEUDOMET_FWD [exchg] + 0.333333 H2O [internal_Species] + 0.333333 ATP [internal_Species] => 0.333333 ADP [internal_Species] + 0.333333 H+ [internal_Species] + 0.333333 Phosphate [internal_Species] | several | - | - | -
Exchange for glu__D_c_ecoli1 from single species ecoli1 to exchange compartment | D-Glutamate [internal_Species] + EXCHG_ecoli1_glu__D_c_to_glu__D_PSEUDOMET_REV [exchg] => Exchange compartment metabolite glu__D [exchange] + EXCHG_ecoli1_glu__D_c_to_glu__D_PSEUDOMET_FWD [exchg] | several | - | - | - Closed in the default model.
glu__D_c_to_glu__D_PSEUDOREAC2_FWD_ecoli1 | EXCHG_ecoli1_glu__D_c_to_glu__D_PSEUDOMET_FWD [exchg] + 0.333333 H2O [internal_Species] + 0.333333 ATP [internal_Species] => 0.333333 ADP [internal_Species] + 0.333333 H+ [internal_Species] + 0.333333 Phosphate [internal_Species] | several | - | - | -
Exchange for hdca_c_ecoli1 from single species ecoli1 to exchange compartment | Hexadecanoate(n-C16:0) [internal_Species] + EXCHG_ecoli1_hdca_c_to_hdca_PSEUDOMET_REV [exchg] => Exchange compartment metabolite hdca [exchange] + EXCHG_ecoli1_hdca_c_to_hdca_PSEUDOMET_FWD [exchg] | several | - | - | - Closed in the default model.
hdca_c_to_hdca_PSEUDOREAC2_FWD_ecoli1 | EXCHG_ecoli1_hdca_c_to_hdca_PSEUDOMET_FWD [exchg] + 0.333333 H2O [internal_Species] + 0.333333 ATP [internal_Species] => 0.333333 ADP [internal_Species] + 0.333333 H+ [internal_Species] + 0.333333 Phosphate [internal_Species] | several | - | - | -
Exchange for pro__L_p_ecoli1 from single species ecoli1 to exchange compartment | L-Proline [internal_Species] + EXCHG_ecoli1_pro__L_p_to_pro__L_PSEUDOMET_REV [exchg] => Exchange compartment metabolite pro__L [exchange] + EXCHG_ecoli1_pro__L_p_to_pro__L_PSEUDOMET_FWD [exchg] | several | - | - | - Closed in the default model.
pro__L_p_to_pro__L_PSEUDOREAC2_FWD_ecoli1 | EXCHG_ecoli1_pro__L_p_to_pro__L_PSEUDOMET_FWD [exchg] + 0.333333 H2O [internal_Species] + 0.333333 ATP [internal_Species] => 0.333333 ADP [internal_Species] + 0.333333 H+ [internal_Species] + 0.333333 Phosphate [internal_Species] | several | - | - | -
Exchange for glyc__R_c_ecoli1 from single species ecoli1 to exchange compartment | (R)-Glycerate [internal_Species] + EXCHG_ecoli1_glyc__R_c_to_glyc__R_PSEUDOMET_REV [exchg] => Exchange compartment metabolite glyc__R [exchange] + EXCHG_ecoli1_glyc__R_c_to_glyc__R_PSEUDOMET_FWD [exchg] | several | - | - | - Closed in the default model.
glyc__R_c_to_glyc__R_PSEUDOREAC2_FWD_ecoli1 | EXCHG_ecoli1_glyc__R_c_to_glyc__R_PSEUDOMET_FWD [exchg] + 0.333333 H2O [internal_Species] + 0.333333 ATP [internal_Species] => 0.333333 ADP [internal_Species] + 0.333333 H+ [internal_Species] + 0.333333 Phosphate [internal_Species] | several | - | - | -
Exchange for icit_c_ecoli1 from single species ecoli1 to exchange compartment | Isocitrate [internal_Species] + EXCHG_ecoli1_icit_c_to_icit_PSEUDOMET_REV [exchg] => Exchange compartment metabolite icit [exchange] + EXCHG_ecoli1_icit_c_to_icit_PSEUDOMET_FWD [exchg] | several | - | - | - Closed in the default model.
icit_c_to_icit_PSEUDOREAC2_FWD_ecoli1 | EXCHG_ecoli1_icit_c_to_icit_PSEUDOMET_FWD [exchg] + 0.333333 H2O [internal_Species] + 0.333333 ATP [internal_Species] => 0.333333 ADP [internal_Species] + 0.333333 H+ [internal_Species] + 0.333333 Phosphate [internal_Species] | several | - | - | -
Exchange for 2fe2s_c_ecoli1 from single species ecoli1 to exchange compartment | [2Fe-2S]iron-sulfurcluster [internal_Species] + EXCHG_ecoli1_2fe2s_c_to_2fe2s_PSEUDOMET_REV [exchg] => Exchange compartment metabolite 2fe2s [exchange] + EXCHG_ecoli1_2fe2s_c_to_2fe2s_PSEUDOMET_FWD [exchg] | several | - | - | - Closed in the default model.
2fe2s_c_to_2fe2s_PSEUDOREAC2_FWD_ecoli1 | EXCHG_ecoli1_2fe2s_c_to_2fe2s_PSEUDOMET_FWD [exchg] + 0.333333 H2O [internal_Species] + 0.333333 ATP [internal_Species] => 0.333333 ADP [internal_Species] + 0.333333 H+ [internal_Species] + 0.333333 Phosphate [internal_Species] | several | - | - | -
Exchange for malcoame_c_ecoli1 from single species ecoli1 to exchange compartment | malonyl-CoAmethylester [internal_Species] + EXCHG_ecoli1_malcoame_c_to_malcoame_PSEUDOMET_REV [exchg] => Exchange compartment metabolite malcoame [exchange] + EXCHG_ecoli1_malcoame_c_to_malcoame_PSEUDOMET_FWD [exchg] | several | - | - | - Closed in the default model.
malcoame_c_to_malcoame_PSEUDOREAC2_FWD_ecoli1 | EXCHG_ecoli1_malcoame_c_to_malcoame_PSEUDOMET_FWD [exchg] + 0.333333 H2O [internal_Species] + 0.333333 ATP [internal_Species] => 0.333333 ADP [internal_Species] + 0.333333 H+ [internal_Species] + 0.333333 Phosphate [internal_Species] | several | - | - | -
Exchange for 4fe4s_c_ecoli1 from single species ecoli1 to exchange compartment | [4Fe-4S]iron-sulfurcluster [internal_Species] + EXCHG_ecoli1_4fe4s_c_to_4fe4s_PSEUDOMET_REV [exchg] => Exchange compartment metabolite 4fe4s [exchange] + EXCHG_ecoli1_4fe4s_c_to_4fe4s_PSEUDOMET_FWD [exchg] | several | - | - | - Closed in the default model.
4fe4s_c_to_4fe4s_PSEUDOREAC2_FWD_ecoli1 | EXCHG_ecoli1_4fe4s_c_to_4fe4s_PSEUDOMET_FWD [exchg] + 0.333333 H2O [internal_Species] + 0.333333 ATP [internal_Species] => 0.333333 ADP [internal_Species] + 0.333333 H+ [internal_Species] + 0.333333 Phosphate [internal_Species] | several | - | - | -
Exchange for cys__L_c_ecoli1 from single species ecoli1 to exchange compartment | L-Cysteine [internal_Species] + EXCHG_ecoli1_cys__L_c_to_cys__L_PSEUDOMET_REV [exchg] => Exchange compartment metabolite cys__L [exchange] + EXCHG_ecoli1_cys__L_c_to_cys__L_PSEUDOMET_FWD [exchg] | several | - | - | - Closed in the default model.
cys__L_c_to_cys__L_PSEUDOREAC2_FWD_ecoli1 | EXCHG_ecoli1_cys__L_c_to_cys__L_PSEUDOMET_FWD [exchg] + 0.333333 H2O [internal_Species] + 0.333333 ATP [internal_Species] => 0.333333 ADP [internal_Species] + 0.333333 H+ [internal_Species] + 0.333333 Phosphate [internal_Species] | several | - | - | -
Exchange for ni2_p_ecoli1 from single species ecoli1 to exchange compartment | nickel [internal_Species] <=> Exchange compartment metabolite ni2 [exchange] | several | - | - | -
Exchange for ni2_p_ecoli2 from single species ecoli2 to exchange compartment | nickel [internal_Species] <=> Exchange compartment metabolite ni2 [exchange] | several | - | - | -
Exchange for iscu__2fe2s_c_ecoli1 from single species ecoli1 to exchange compartment | IscUwithbound[2Fe-2S]cluster [internal_Species] + EXCHG_ecoli1_iscu__2fe2s_c_to_iscu__2fe2s_PSEUDOMET_REV [exchg] => Exchange compartment metabolite iscu__2fe2s [exchange] + EXCHG_ecoli1_iscu__2fe2s_c_to_iscu__2fe2s_PSEUDOMET_FWD [exchg] | several | - | - | - Closed in the default model.
iscu__2fe2s_c_to_iscu__2fe2s_PSEUDOREAC2_FWD_ecoli1 | EXCHG_ecoli1_iscu__2fe2s_c_to_iscu__2fe2s_PSEUDOMET_FWD [exchg] + 0.333333 H2O [internal_Species] + 0.333333 ATP [internal_Species] => 0.333333 ADP [internal_Species] + 0.333333 H+ [internal_Species] + 0.333333 Phosphate [internal_Species] | several | - | - | -
Exchange for db4p_c_ecoli1 from single species ecoli1 to exchange compartment | 3,4-dihydroxy-2-butanone4-phosphate [internal_Species] + EXCHG_ecoli1_db4p_c_to_db4p_PSEUDOMET_REV [exchg] => Exchange compartment metabolite db4p [exchange] + EXCHG_ecoli1_db4p_c_to_db4p_PSEUDOMET_FWD [exchg] | several | - | - | - Closed in the default model.
db4p_c_to_db4p_PSEUDOREAC2_FWD_ecoli1 | EXCHG_ecoli1_db4p_c_to_db4p_PSEUDOMET_FWD [exchg] + 0.333333 H2O [internal_Species] + 0.333333 ATP [internal_Species] => 0.333333 ADP [internal_Species] + 0.333333 H+ [internal_Species] + 0.333333 Phosphate [internal_Species] | several | - | - | -
Exchange for gtp_c_ecoli1 from single species ecoli1 to exchange compartment | GTP [internal_Species] + EXCHG_ecoli1_gtp_c_to_gtp_PSEUDOMET_REV [exchg] => Exchange compartment metabolite gtp [exchange] + EXCHG_ecoli1_gtp_c_to_gtp_PSEUDOMET_FWD [exchg] | several | - | - | - Closed in the default model.
gtp_c_to_gtp_PSEUDOREAC2_FWD_ecoli1 | EXCHG_ecoli1_gtp_c_to_gtp_PSEUDOMET_FWD [exchg] + 0.333333 H2O [internal_Species] + 0.333333 ATP [internal_Species] => 0.333333 ADP [internal_Species] + 0.333333 H+ [internal_Species] + 0.333333 Phosphate [internal_Species] | several | - | - | -
Exchange for nadp_c_ecoli1 from single species ecoli1 to exchange compartment | Nicotinamideadeninedinucleotidephosphate [internal_Species] + EXCHG_ecoli1_nadp_c_to_nadp_PSEUDOMET_REV [exchg] => Exchange compartment metabolite nadp [exchange] + EXCHG_ecoli1_nadp_c_to_nadp_PSEUDOMET_FWD [exchg] | several | - | - | - Closed in the default model.
nadp_c_to_nadp_PSEUDOREAC2_FWD_ecoli1 | EXCHG_ecoli1_nadp_c_to_nadp_PSEUDOMET_FWD [exchg] + 0.333333 H2O [internal_Species] + 0.333333 ATP [internal_Species] => 0.333333 ADP [internal_Species] + 0.333333 H+ [internal_Species] + 0.333333 Phosphate [internal_Species] | several | - | - | -
Exchange for hom__L_c_ecoli1 from single species ecoli1 to exchange compartment | L-Homoserine [internal_Species] + EXCHG_ecoli1_hom__L_c_to_hom__L_PSEUDOMET_REV [exchg] => Exchange compartment metabolite hom__L [exchange] + EXCHG_ecoli1_hom__L_c_to_hom__L_PSEUDOMET_FWD [exchg] | several | - | - | - Closed in the default model.
hom__L_c_to_hom__L_PSEUDOREAC2_FWD_ecoli1 | EXCHG_ecoli1_hom__L_c_to_hom__L_PSEUDOMET_FWD [exchg] + 0.333333 H2O [internal_Species] + 0.333333 ATP [internal_Species] => 0.333333 ADP [internal_Species] + 0.333333 H+ [internal_Species] + 0.333333 Phosphate [internal_Species] | several | - | - | -
Exchange for moadcosh_c_ecoli1 from single species ecoli1 to exchange compartment | MoaDProteinwiththiocarboxylate [internal_Species] + EXCHG_ecoli1_moadcosh_c_to_moadcosh_PSEUDOMET_REV [exchg] => Exchange compartment metabolite moadcosh [exchange] + EXCHG_ecoli1_moadcosh_c_to_moadcosh_PSEUDOMET_FWD [exchg] | several | - | - | - Closed in the default model.
moadcosh_c_to_moadcosh_PSEUDOREAC2_FWD_ecoli1 | EXCHG_ecoli1_moadcosh_c_to_moadcosh_PSEUDOMET_FWD [exchg] + 0.333333 H2O [internal_Species] + 0.333333 ATP [internal_Species] => 0.333333 ADP [internal_Species] + 0.333333 H+ [internal_Species] + 0.333333 Phosphate [internal_Species] | several | - | - | -
Exchange for rhcys_c_ecoli1 from single species ecoli1 to exchange compartment | S-Ribosyl-L-homocysteine [internal_Species] + EXCHG_ecoli1_rhcys_c_to_rhcys_PSEUDOMET_REV [exchg] => Exchange compartment metabolite rhcys [exchange] + EXCHG_ecoli1_rhcys_c_to_rhcys_PSEUDOMET_FWD [exchg] | several | - | - | - Closed in the default model.
rhcys_c_to_rhcys_PSEUDOREAC2_FWD_ecoli1 | EXCHG_ecoli1_rhcys_c_to_rhcys_PSEUDOMET_FWD [exchg] + 0.333333 H2O [internal_Species] + 0.333333 ATP [internal_Species] => 0.333333 ADP [internal_Species] + 0.333333 H+ [internal_Species] + 0.333333 Phosphate [internal_Species] | several | - | - | -
Exchange for 5drib_c_ecoli1 from single species ecoli1 to exchange compartment | 5#-deoxyribose [internal_Species] <=> Exchange compartment metabolite 5drib [exchange] | several | - | - | -
Exchange for 5drib_c_ecoli2 from single species ecoli2 to exchange compartment | 5#-deoxyribose [internal_Species] <=> Exchange compartment metabolite 5drib [exchange] | several | - | - | -
Exchange for 3omrsACP_c_ecoli1 from single species ecoli1 to exchange compartment | 3-Oxotetradecanoyl-[acyl-carrierprotein] [internal_Species] + EXCHG_ecoli1_3omrsACP_c_to_3omrsACP_PSEUDOMET_REV [exchg] => Exchange compartment metabolite 3omrsACP [exchange] + EXCHG_ecoli1_3omrsACP_c_to_3omrsACP_PSEUDOMET_FWD [exchg] | several | - | - | - Closed in the default model.
3omrsACP_c_to_3omrsACP_PSEUDOREAC2_FWD_ecoli1 | EXCHG_ecoli1_3omrsACP_c_to_3omrsACP_PSEUDOMET_FWD [exchg] + 0.333333 H2O [internal_Species] + 0.333333 ATP [internal_Species] => 0.333333 ADP [internal_Species] + 0.333333 H+ [internal_Species] + 0.333333 Phosphate [internal_Species] | several | - | - | -
Exchange for argsuc_c_ecoli1 from single species ecoli1 to exchange compartment | N(omega)-(L-Arginino)succinate [internal_Species] + EXCHG_ecoli1_argsuc_c_to_argsuc_PSEUDOMET_REV [exchg] => Exchange compartment metabolite argsuc [exchange] + EXCHG_ecoli1_argsuc_c_to_argsuc_PSEUDOMET_FWD [exchg] | several | - | - | - Closed in the default model.
argsuc_c_to_argsuc_PSEUDOREAC2_FWD_ecoli1 | EXCHG_ecoli1_argsuc_c_to_argsuc_PSEUDOMET_FWD [exchg] + 0.333333 H2O [internal_Species] + 0.333333 ATP [internal_Species] => 0.333333 ADP [internal_Species] + 0.333333 H+ [internal_Species] + 0.333333 Phosphate [internal_Species] | several | - | - | -
Exchange for lac__D_p_ecoli1 from single species ecoli1 to exchange compartment | D-Lactate [internal_Species] <=> Exchange compartment metabolite lac__D [exchange] | several | - | - | -
Exchange for lac__D_p_ecoli2 from single species ecoli2 to exchange compartment | D-Lactate [internal_Species] <=> Exchange compartment metabolite lac__D [exchange] | several | - | - | -
Exchange for bmocogdp_c_ecoli1 from single species ecoli1 to exchange compartment | bis-molybdopteringuaninedinucleotide [internal_Species] + EXCHG_ecoli1_bmocogdp_c_to_bmocogdp_PSEUDOMET_REV [exchg] => Exchange compartment metabolite bmocogdp [exchange] + EXCHG_ecoli1_bmocogdp_c_to_bmocogdp_PSEUDOMET_FWD [exchg] | several | - | - | - Closed in the default model.
bmocogdp_c_to_bmocogdp_PSEUDOREAC2_FWD_ecoli1 | EXCHG_ecoli1_bmocogdp_c_to_bmocogdp_PSEUDOMET_FWD [exchg] + 0.333333 H2O [internal_Species] + 0.333333 ATP [internal_Species] => 0.333333 ADP [internal_Species] + 0.333333 H+ [internal_Species] + 0.333333 Phosphate [internal_Species] | several | - | - | -
Exchange for dhpmp_c_ecoli1 from single species ecoli1 to exchange compartment | Dihydroneopterinmonophosphate [internal_Species] + EXCHG_ecoli1_dhpmp_c_to_dhpmp_PSEUDOMET_REV [exchg] => Exchange compartment metabolite dhpmp [exchange] + EXCHG_ecoli1_dhpmp_c_to_dhpmp_PSEUDOMET_FWD [exchg] | several | - | - | - Closed in the default model.
dhpmp_c_to_dhpmp_PSEUDOREAC2_FWD_ecoli1 | EXCHG_ecoli1_dhpmp_c_to_dhpmp_PSEUDOMET_FWD [exchg] + 0.333333 H2O [internal_Species] + 0.333333 ATP [internal_Species] => 0.333333 ADP [internal_Species] + 0.333333 H+ [internal_Species] + 0.333333 Phosphate [internal_Species] | several | - | - | -
Exchange for btcoa_c_ecoli1 from single species ecoli1 to exchange compartment | Butanoyl-CoA [internal_Species] + EXCHG_ecoli1_btcoa_c_to_btcoa_PSEUDOMET_REV [exchg] => Exchange compartment metabolite btcoa [exchange] + EXCHG_ecoli1_btcoa_c_to_btcoa_PSEUDOMET_FWD [exchg] | several | - | - | - Closed in the default model.
btcoa_c_to_btcoa_PSEUDOREAC2_FWD_ecoli1 | EXCHG_ecoli1_btcoa_c_to_btcoa_PSEUDOMET_FWD [exchg] + 0.333333 H2O [internal_Species] + 0.333333 ATP [internal_Species] => 0.333333 ADP [internal_Species] + 0.333333 H+ [internal_Species] + 0.333333 Phosphate [internal_Species] | several | - | - | -
Exchange for glxBIO_c_ecoli1 from single species ecoli1 to exchange compartment | glxBIO c [internal_Species] + EXCHG_ecoli1_glxBIO_c_to_glxBIO_PSEUDOMET_REV [exchg] => Exchange compartment metabolite glxBIO [exchange] + EXCHG_ecoli1_glxBIO_c_to_glxBIO_PSEUDOMET_FWD [exchg] | several | - | - | - Closed in the default model.
glxBIO_c_to_glxBIO_PSEUDOREAC2_FWD_ecoli1 | EXCHG_ecoli1_glxBIO_c_to_glxBIO_PSEUDOMET_FWD [exchg] + 0.333333 H2O [internal_Species] + 0.333333 ATP [internal_Species] => 0.333333 ADP [internal_Species] + 0.333333 H+ [internal_Species] + 0.333333 Phosphate [internal_Species] | several | - | - | -
Exchange for egmeACP_c_ecoli1 from single species ecoli1 to exchange compartment | Enoylglutaryl-[acyl-carrierprotein]methylester [internal_Species] + EXCHG_ecoli1_egmeACP_c_to_egmeACP_PSEUDOMET_REV [exchg] => Exchange compartment metabolite egmeACP [exchange] + EXCHG_ecoli1_egmeACP_c_to_egmeACP_PSEUDOMET_FWD [exchg] | several | - | - | - Closed in the default model.
egmeACP_c_to_egmeACP_PSEUDOREAC2_FWD_ecoli1 | EXCHG_ecoli1_egmeACP_c_to_egmeACP_PSEUDOMET_FWD [exchg] + 0.333333 H2O [internal_Species] + 0.333333 ATP [internal_Species] => 0.333333 ADP [internal_Species] + 0.333333 H+ [internal_Species] + 0.333333 Phosphate [internal_Species] | several | - | - | -
Exchange for 6pgc_c_ecoli1 from single species ecoli1 to exchange compartment | 6-Phospho-D-gluconate [internal_Species] + EXCHG_ecoli1_6pgc_c_to_6pgc_PSEUDOMET_REV [exchg] => Exchange compartment metabolite 6pgc [exchange] + EXCHG_ecoli1_6pgc_c_to_6pgc_PSEUDOMET_FWD [exchg] | several | - | - | - Closed in the default model.
6pgc_c_to_6pgc_PSEUDOREAC2_FWD_ecoli1 | EXCHG_ecoli1_6pgc_c_to_6pgc_PSEUDOMET_FWD [exchg] + 0.333333 H2O [internal_Species] + 0.333333 ATP [internal_Species] => 0.333333 ADP [internal_Species] + 0.333333 H+ [internal_Species] + 0.333333 Phosphate [internal_Species] | several | - | - | -
Exchange for aicar_c_ecoli1 from single species ecoli1 to exchange compartment | 5-Amino-1-(5-Phospho-D-ribosyl)imidazole-4-carboxamide [internal_Species] + EXCHG_ecoli1_aicar_c_to_aicar_PSEUDOMET_REV [exchg] => Exchange compartment metabolite aicar [exchange] + EXCHG_ecoli1_aicar_c_to_aicar_PSEUDOMET_FWD [exchg] | several | - | - | - Closed in the default model.
aicar_c_to_aicar_PSEUDOREAC2_FWD_ecoli1 | EXCHG_ecoli1_aicar_c_to_aicar_PSEUDOMET_FWD [exchg] + 0.333333 H2O [internal_Species] + 0.333333 ATP [internal_Species] => 0.333333 ADP [internal_Species] + 0.333333 H+ [internal_Species] + 0.333333 Phosphate [internal_Species] | several | - | - | -
Exchange for glu5p_c_ecoli1 from single species ecoli1 to exchange compartment | L-Glutamate5-phosphate [internal_Species] + EXCHG_ecoli1_glu5p_c_to_glu5p_PSEUDOMET_REV [exchg] => Exchange compartment metabolite glu5p [exchange] + EXCHG_ecoli1_glu5p_c_to_glu5p_PSEUDOMET_FWD [exchg] | several | - | - | - Closed in the default model.
glu5p_c_to_glu5p_PSEUDOREAC2_FWD_ecoli1 | EXCHG_ecoli1_glu5p_c_to_glu5p_PSEUDOMET_FWD [exchg] + 0.333333 H2O [internal_Species] + 0.333333 ATP [internal_Species] => 0.333333 ADP [internal_Species] + 0.333333 H+ [internal_Species] + 0.333333 Phosphate [internal_Species] | several | - | - | -
Exchange for pnto__R_c_ecoli1 from single species ecoli1 to exchange compartment | (R)-Pantothenate [internal_Species] + EXCHG_ecoli1_pnto__R_c_to_pnto__R_PSEUDOMET_REV [exchg] => Exchange compartment metabolite pnto__R [exchange] + EXCHG_ecoli1_pnto__R_c_to_pnto__R_PSEUDOMET_FWD [exchg] | several | - | - | - Closed in the default model.
pnto__R_c_to_pnto__R_PSEUDOREAC2_FWD_ecoli1 | EXCHG_ecoli1_pnto__R_c_to_pnto__R_PSEUDOMET_FWD [exchg] + 0.333333 H2O [internal_Species] + 0.333333 ATP [internal_Species] => 0.333333 ADP [internal_Species] + 0.333333 H+ [internal_Species] + 0.333333 Phosphate [internal_Species] | several | - | - | -
Exchange for phe__L_c_ecoli1 from single species ecoli1 to exchange compartment | L-Phenylalanine [internal_Species] + EXCHG_ecoli1_phe__L_c_to_phe__L_PSEUDOMET_REV [exchg] => Exchange compartment metabolite phe__L [exchange] + EXCHG_ecoli1_phe__L_c_to_phe__L_PSEUDOMET_FWD [exchg] | several | - | - | - Closed in the default model.
phe__L_c_to_phe__L_PSEUDOREAC2_FWD_ecoli1 | EXCHG_ecoli1_phe__L_c_to_phe__L_PSEUDOMET_FWD [exchg] + 0.333333 H2O [internal_Species] + 0.333333 ATP [internal_Species] => 0.333333 ADP [internal_Species] + 0.333333 H+ [internal_Species] + 0.333333 Phosphate [internal_Species] | several | - | - | -
Exchange for s7p_c_ecoli1 from single species ecoli1 to exchange compartment | Sedoheptulose7-phosphate [internal_Species] + EXCHG_ecoli1_s7p_c_to_s7p_PSEUDOMET_REV [exchg] => Exchange compartment metabolite s7p [exchange] + EXCHG_ecoli1_s7p_c_to_s7p_PSEUDOMET_FWD [exchg] | several | - | - | - Closed in the default model.
s7p_c_to_s7p_PSEUDOREAC2_FWD_ecoli1 | EXCHG_ecoli1_s7p_c_to_s7p_PSEUDOMET_FWD [exchg] + 0.333333 H2O [internal_Species] + 0.333333 ATP [internal_Species] => 0.333333 ADP [internal_Species] + 0.333333 H+ [internal_Species] + 0.333333 Phosphate [internal_Species] | several | - | - | -
Exchange for hx2coa_c_ecoli1 from single species ecoli1 to exchange compartment | trans-Hex-2-enoyl-CoA [internal_Species] + EXCHG_ecoli1_hx2coa_c_to_hx2coa_PSEUDOMET_REV [exchg] => Exchange compartment metabolite hx2coa [exchange] + EXCHG_ecoli1_hx2coa_c_to_hx2coa_PSEUDOMET_FWD [exchg] | several | - | - | - Closed in the default model.
hx2coa_c_to_hx2coa_PSEUDOREAC2_FWD_ecoli1 | EXCHG_ecoli1_hx2coa_c_to_hx2coa_PSEUDOMET_FWD [exchg] + 0.333333 H2O [internal_Species] + 0.333333 ATP [internal_Species] => 0.333333 ADP [internal_Species] + 0.333333 H+ [internal_Species] + 0.333333 Phosphate [internal_Species] | several | - | - | -
Exchange for 2mahmp_c_ecoli1 from single species ecoli1 to exchange compartment | 2-Methyl-4-amino-5-hydroxymethylpyrimidinediphosphate [internal_Species] + EXCHG_ecoli1_2mahmp_c_to_2mahmp_PSEUDOMET_REV [exchg] => Exchange compartment metabolite 2mahmp [exchange] + EXCHG_ecoli1_2mahmp_c_to_2mahmp_PSEUDOMET_FWD [exchg] | several | - | - | - Closed in the default model.
2mahmp_c_to_2mahmp_PSEUDOREAC2_FWD_ecoli1 | EXCHG_ecoli1_2mahmp_c_to_2mahmp_PSEUDOMET_FWD [exchg] + 0.333333 H2O [internal_Species] + 0.333333 ATP [internal_Species] => 0.333333 ADP [internal_Species] + 0.333333 H+ [internal_Species] + 0.333333 Phosphate [internal_Species] | several | - | - | -
Exchange for 4c2me_c_ecoli1 from single species ecoli1 to exchange compartment | 4-(cytidine5#-diphospho)-2-C-methyl-D-erythritol [internal_Species] + EXCHG_ecoli1_4c2me_c_to_4c2me_PSEUDOMET_REV [exchg] => Exchange compartment metabolite 4c2me [exchange] + EXCHG_ecoli1_4c2me_c_to_4c2me_PSEUDOMET_FWD [exchg] | several | - | - | - Closed in the default model.
4c2me_c_to_4c2me_PSEUDOREAC2_FWD_ecoli1 | EXCHG_ecoli1_4c2me_c_to_4c2me_PSEUDOMET_FWD [exchg] + 0.333333 H2O [internal_Species] + 0.333333 ATP [internal_Species] => 0.333333 ADP [internal_Species] + 0.333333 H+ [internal_Species] + 0.333333 Phosphate [internal_Species] | several | - | - | -
Exchange for ala__L_c_ecoli1 from single species ecoli1 to exchange compartment | L-Alanine [internal_Species] + EXCHG_ecoli1_ala__L_c_to_ala__L_PSEUDOMET_REV [exchg] => Exchange compartment metabolite ala__L [exchange] + EXCHG_ecoli1_ala__L_c_to_ala__L_PSEUDOMET_FWD [exchg] | several | - | - | - Closed in the default model.
ala__L_c_to_ala__L_PSEUDOREAC2_FWD_ecoli1 | EXCHG_ecoli1_ala__L_c_to_ala__L_PSEUDOMET_FWD [exchg] + 0.333333 H2O [internal_Species] + 0.333333 ATP [internal_Species] => 0.333333 ADP [internal_Species] + 0.333333 H+ [internal_Species] + 0.333333 Phosphate [internal_Species] | several | - | - | -
Exchange for bmoco1gdp_c_ecoli1 from single species ecoli1 to exchange compartment | bis-molybdopterinmono-guaninedinucleotide [internal_Species] + EXCHG_ecoli1_bmoco1gdp_c_to_bmoco1gdp_PSEUDOMET_REV [exchg] => Exchange compartment metabolite bmoco1gdp [exchange] + EXCHG_ecoli1_bmoco1gdp_c_to_bmoco1gdp_PSEUDOMET_FWD [exchg] | several | - | - | - Closed in the default model.
bmoco1gdp_c_to_bmoco1gdp_PSEUDOREAC2_FWD_ecoli1 | EXCHG_ecoli1_bmoco1gdp_c_to_bmoco1gdp_PSEUDOMET_FWD [exchg] + 0.333333 H2O [internal_Species] + 0.333333 ATP [internal_Species] => 0.333333 ADP [internal_Species] + 0.333333 H+ [internal_Species] + 0.333333 Phosphate [internal_Species] | several | - | - | -
Exchange for glyc3p_c_ecoli1 from single species ecoli1 to exchange compartment | Glycerol3-phosphate [internal_Species] + EXCHG_ecoli1_glyc3p_c_to_glyc3p_PSEUDOMET_REV [exchg] => Exchange compartment metabolite glyc3p [exchange] + EXCHG_ecoli1_glyc3p_c_to_glyc3p_PSEUDOMET_FWD [exchg] | several | - | - | - Closed in the default model.
glyc3p_c_to_glyc3p_PSEUDOREAC2_FWD_ecoli1 | EXCHG_ecoli1_glyc3p_c_to_glyc3p_PSEUDOMET_FWD [exchg] + 0.333333 H2O [internal_Species] + 0.333333 ATP [internal_Species] => 0.333333 ADP [internal_Species] + 0.333333 H+ [internal_Species] + 0.333333 Phosphate [internal_Species] | several | - | - | -
Exchange for 3hhdcoa_c_ecoli1 from single species ecoli1 to exchange compartment | (S)-3-Hydroxyhexadecanoyl-CoA [internal_Species] + EXCHG_ecoli1_3hhdcoa_c_to_3hhdcoa_PSEUDOMET_REV [exchg] => Exchange compartment metabolite 3hhdcoa [exchange] + EXCHG_ecoli1_3hhdcoa_c_to_3hhdcoa_PSEUDOMET_FWD [exchg] | several | - | - | - Closed in the default model.
3hhdcoa_c_to_3hhdcoa_PSEUDOREAC2_FWD_ecoli1 | EXCHG_ecoli1_3hhdcoa_c_to_3hhdcoa_PSEUDOMET_FWD [exchg] + 0.333333 H2O [internal_Species] + 0.333333 ATP [internal_Species] => 0.333333 ADP [internal_Species] + 0.333333 H+ [internal_Species] + 0.333333 Phosphate [internal_Species] | several | - | - | -
Exchange for amet_c_ecoli1 from single species ecoli1 to exchange compartment | S-Adenosyl-L-methionine [internal_Species] + EXCHG_ecoli1_amet_c_to_amet_PSEUDOMET_REV [exchg] => Exchange compartment metabolite amet [exchange] + EXCHG_ecoli1_amet_c_to_amet_PSEUDOMET_FWD [exchg] | several | - | - | - Closed in the default model.
amet_c_to_amet_PSEUDOREAC2_FWD_ecoli1 | EXCHG_ecoli1_amet_c_to_amet_PSEUDOMET_FWD [exchg] + 0.333333 H2O [internal_Species] + 0.333333 ATP [internal_Species] => 0.333333 ADP [internal_Species] + 0.333333 H+ [internal_Species] + 0.333333 Phosphate [internal_Species] | several | - | - | -
Exchange for trp__L_c_ecoli1 from single species ecoli1 to exchange compartment | L-Tryptophan [internal_Species] + EXCHG_ecoli1_trp__L_c_to_trp__L_PSEUDOMET_REV [exchg] => Exchange compartment metabolite trp__L [exchange] + EXCHG_ecoli1_trp__L_c_to_trp__L_PSEUDOMET_FWD [exchg] | several | - | - | - Closed in the default model.
trp__L_c_to_trp__L_PSEUDOREAC2_FWD_ecoli1 | EXCHG_ecoli1_trp__L_c_to_trp__L_PSEUDOMET_FWD [exchg] + 0.333333 H2O [internal_Species] + 0.333333 ATP [internal_Species] => 0.333333 ADP [internal_Species] + 0.333333 H+ [internal_Species] + 0.333333 Phosphate [internal_Species] | several | - | - | -
Exchange for ppi_c_ecoli1 from single species ecoli1 to exchange compartment | Diphosphate [internal_Species] + EXCHG_ecoli1_ppi_c_to_ppi_PSEUDOMET_REV [exchg] => Exchange compartment metabolite ppi [exchange] + EXCHG_ecoli1_ppi_c_to_ppi_PSEUDOMET_FWD [exchg] | several | - | - | - Closed in the default model.
ppi_c_to_ppi_PSEUDOREAC2_FWD_ecoli1 | EXCHG_ecoli1_ppi_c_to_ppi_PSEUDOMET_FWD [exchg] + 0.333333 H2O [internal_Species] + 0.333333 ATP [internal_Species] => 0.333333 ADP [internal_Species] + 0.333333 H+ [internal_Species] + 0.333333 Phosphate [internal_Species] | several | - | - | -
Exchange for moadamp_c_ecoli1 from single species ecoli1 to exchange compartment | MoaDProteinwithboundAMP [internal_Species] + EXCHG_ecoli1_moadamp_c_to_moadamp_PSEUDOMET_REV [exchg] => Exchange compartment metabolite moadamp [exchange] + EXCHG_ecoli1_moadamp_c_to_moadamp_PSEUDOMET_FWD [exchg] | several | - | - | - Closed in the default model.
moadamp_c_to_moadamp_PSEUDOREAC2_FWD_ecoli1 | EXCHG_ecoli1_moadamp_c_to_moadamp_PSEUDOMET_FWD [exchg] + 0.333333 H2O [internal_Species] + 0.333333 ATP [internal_Species] => 0.333333 ADP [internal_Species] + 0.333333 H+ [internal_Species] + 0.333333 Phosphate [internal_Species] | several | - | - | -
Exchange for acg5sa_c_ecoli1 from single species ecoli1 to exchange compartment | N-Acetyl-L-glutamate5-semialdehyde [internal_Species] + EXCHG_ecoli1_acg5sa_c_to_acg5sa_PSEUDOMET_REV [exchg] => Exchange compartment metabolite acg5sa [exchange] + EXCHG_ecoli1_acg5sa_c_to_acg5sa_PSEUDOMET_FWD [exchg] | several | - | - | - Closed in the default model.
acg5sa_c_to_acg5sa_PSEUDOREAC2_FWD_ecoli1 | EXCHG_ecoli1_acg5sa_c_to_acg5sa_PSEUDOMET_FWD [exchg] + 0.333333 H2O [internal_Species] + 0.333333 ATP [internal_Species] => 0.333333 ADP [internal_Species] + 0.333333 H+ [internal_Species] + 0.333333 Phosphate [internal_Species] | several | - | - | -
Exchange for hdd2coa_c_ecoli1 from single species ecoli1 to exchange compartment | trans-Hexadec-2-enoyl-CoA [internal_Species] + EXCHG_ecoli1_hdd2coa_c_to_hdd2coa_PSEUDOMET_REV [exchg] => Exchange compartment metabolite hdd2coa [exchange] + EXCHG_ecoli1_hdd2coa_c_to_hdd2coa_PSEUDOMET_FWD [exchg] | several | - | - | - Closed in the default model.
hdd2coa_c_to_hdd2coa_PSEUDOREAC2_FWD_ecoli1 | EXCHG_ecoli1_hdd2coa_c_to_hdd2coa_PSEUDOMET_FWD [exchg] + 0.333333 H2O [internal_Species] + 0.333333 ATP [internal_Species] => 0.333333 ADP [internal_Species] + 0.333333 H+ [internal_Species] + 0.333333 Phosphate [internal_Species] | several | - | - | -
Exchange for 3ig3p_c_ecoli1 from single species ecoli1 to exchange compartment | C#-(3-Indolyl)-glycerol3-phosphate [internal_Species] + EXCHG_ecoli1_3ig3p_c_to_3ig3p_PSEUDOMET_REV [exchg] => Exchange compartment metabolite 3ig3p [exchange] + EXCHG_ecoli1_3ig3p_c_to_3ig3p_PSEUDOMET_FWD [exchg] | several | - | - | - Closed in the default model.
3ig3p_c_to_3ig3p_PSEUDOREAC2_FWD_ecoli1 | EXCHG_ecoli1_3ig3p_c_to_3ig3p_PSEUDOMET_FWD [exchg] + 0.333333 H2O [internal_Species] + 0.333333 ATP [internal_Species] => 0.333333 ADP [internal_Species] + 0.333333 H+ [internal_Species] + 0.333333 Phosphate [internal_Species] | several | - | - | -
Exchange for 2dmmq8_c_ecoli1 from single species ecoli1 to exchange compartment | 2-Demethylmenaquinone8 [internal_Species] + EXCHG_ecoli1_2dmmq8_c_to_2dmmq8_PSEUDOMET_REV [exchg] => Exchange compartment metabolite 2dmmq8 [exchange] + EXCHG_ecoli1_2dmmq8_c_to_2dmmq8_PSEUDOMET_FWD [exchg] | several | - | - | - Closed in the default model.
2dmmq8_c_to_2dmmq8_PSEUDOREAC2_FWD_ecoli1 | EXCHG_ecoli1_2dmmq8_c_to_2dmmq8_PSEUDOMET_FWD [exchg] + 0.333333 H2O [internal_Species] + 0.333333 ATP [internal_Species] => 0.333333 ADP [internal_Species] + 0.333333 H+ [internal_Species] + 0.333333 Phosphate [internal_Species] | several | - | - | -
Exchange for ddcacoa_c_ecoli1 from single species ecoli1 to exchange compartment | Dodecanoyl-CoA(n-C12:0CoA) [internal_Species] + EXCHG_ecoli1_ddcacoa_c_to_ddcacoa_PSEUDOMET_REV [exchg] => Exchange compartment metabolite ddcacoa [exchange] + EXCHG_ecoli1_ddcacoa_c_to_ddcacoa_PSEUDOMET_FWD [exchg] | several | - | - | - Closed in the default model.
ddcacoa_c_to_ddcacoa_PSEUDOREAC2_FWD_ecoli1 | EXCHG_ecoli1_ddcacoa_c_to_ddcacoa_PSEUDOMET_FWD [exchg] + 0.333333 H2O [internal_Species] + 0.333333 ATP [internal_Species] => 0.333333 ADP [internal_Species] + 0.333333 H+ [internal_Species] + 0.333333 Phosphate [internal_Species] | several | - | - | -
Exchange for 3hddcoa_c_ecoli1 from single species ecoli1 to exchange compartment | (S)-3-Hydroxydodecanoyl-CoA [internal_Species] + EXCHG_ecoli1_3hddcoa_c_to_3hddcoa_PSEUDOMET_REV [exchg] => Exchange compartment metabolite 3hddcoa [exchange] + EXCHG_ecoli1_3hddcoa_c_to_3hddcoa_PSEUDOMET_FWD [exchg] | several | - | - | - Closed in the default model.
3hddcoa_c_to_3hddcoa_PSEUDOREAC2_FWD_ecoli1 | EXCHG_ecoli1_3hddcoa_c_to_3hddcoa_PSEUDOMET_FWD [exchg] + 0.333333 H2O [internal_Species] + 0.333333 ATP [internal_Species] => 0.333333 ADP [internal_Species] + 0.333333 H+ [internal_Species] + 0.333333 Phosphate [internal_Species] | several | - | - | -
Exchange for accoa_c_ecoli1 from single species ecoli1 to exchange compartment | Acetyl-CoA [internal_Species] + EXCHG_ecoli1_accoa_c_to_accoa_PSEUDOMET_REV [exchg] => Exchange compartment metabolite accoa [exchange] + EXCHG_ecoli1_accoa_c_to_accoa_PSEUDOMET_FWD [exchg] | several | - | - | - Closed in the default model.
accoa_c_to_accoa_PSEUDOREAC2_FWD_ecoli1 | EXCHG_ecoli1_accoa_c_to_accoa_PSEUDOMET_FWD [exchg] + 0.333333 H2O [internal_Species] + 0.333333 ATP [internal_Species] => 0.333333 ADP [internal_Species] + 0.333333 H+ [internal_Species] + 0.333333 Phosphate [internal_Species] | several | - | - | -
Exchange for dmpp_c_ecoli1 from single species ecoli1 to exchange compartment | Dimethylallyldiphosphate [internal_Species] + EXCHG_ecoli1_dmpp_c_to_dmpp_PSEUDOMET_REV [exchg] => Exchange compartment metabolite dmpp [exchange] + EXCHG_ecoli1_dmpp_c_to_dmpp_PSEUDOMET_FWD [exchg] | several | - | - | - Closed in the default model.
dmpp_c_to_dmpp_PSEUDOREAC2_FWD_ecoli1 | EXCHG_ecoli1_dmpp_c_to_dmpp_PSEUDOMET_FWD [exchg] + 0.333333 H2O [internal_Species] + 0.333333 ATP [internal_Species] => 0.333333 ADP [internal_Species] + 0.333333 H+ [internal_Species] + 0.333333 Phosphate [internal_Species] | several | - | - | -
Exchange for pap_c_ecoli1 from single species ecoli1 to exchange compartment | Adenosine3#,5#-bisphosphate [internal_Species] + EXCHG_ecoli1_pap_c_to_pap_PSEUDOMET_REV [exchg] => Exchange compartment metabolite pap [exchange] + EXCHG_ecoli1_pap_c_to_pap_PSEUDOMET_FWD [exchg] | several | - | - | - Closed in the default model.
pap_c_to_pap_PSEUDOREAC2_FWD_ecoli1 | EXCHG_ecoli1_pap_c_to_pap_PSEUDOMET_FWD [exchg] + 0.333333 H2O [internal_Species] + 0.333333 ATP [internal_Species] => 0.333333 ADP [internal_Species] + 0.333333 H+ [internal_Species] + 0.333333 Phosphate [internal_Species] | several | - | - | -
Exchange for succ_p_ecoli1 from single species ecoli1 to exchange compartment | Succinate [internal_Species] <=> Exchange compartment metabolite succ [exchange] | several | - | - | -
Exchange for succ_p_ecoli2 from single species ecoli2 to exchange compartment | Succinate [internal_Species] <=> Exchange compartment metabolite succ [exchange] | several | - | - | -
Exchange for pmeACP_c_ecoli1 from single species ecoli1 to exchange compartment | Pimeloyl-[acyl-carrierprotein]methylester [internal_Species] + EXCHG_ecoli1_pmeACP_c_to_pmeACP_PSEUDOMET_REV [exchg] => Exchange compartment metabolite pmeACP [exchange] + EXCHG_ecoli1_pmeACP_c_to_pmeACP_PSEUDOMET_FWD [exchg] | several | - | - | - Closed in the default model.
pmeACP_c_to_pmeACP_PSEUDOREAC2_FWD_ecoli1 | EXCHG_ecoli1_pmeACP_c_to_pmeACP_PSEUDOMET_FWD [exchg] + 0.333333 H2O [internal_Species] + 0.333333 ATP [internal_Species] => 0.333333 ADP [internal_Species] + 0.333333 H+ [internal_Species] + 0.333333 Phosphate [internal_Species] | several | - | - | -
Exchange for dhpt_c_ecoli1 from single species ecoli1 to exchange compartment | Dihydropteroate [internal_Species] + EXCHG_ecoli1_dhpt_c_to_dhpt_PSEUDOMET_REV [exchg] => Exchange compartment metabolite dhpt [exchange] + EXCHG_ecoli1_dhpt_c_to_dhpt_PSEUDOMET_FWD [exchg] | several | - | - | - Closed in the default model.
dhpt_c_to_dhpt_PSEUDOREAC2_FWD_ecoli1 | EXCHG_ecoli1_dhpt_c_to_dhpt_PSEUDOMET_FWD [exchg] + 0.333333 H2O [internal_Species] + 0.333333 ATP [internal_Species] => 0.333333 ADP [internal_Species] + 0.333333 H+ [internal_Species] + 0.333333 Phosphate [internal_Species] | several | - | - | -
Exchange for gly_c_ecoli1 from single species ecoli1 to exchange compartment | Glycine [internal_Species] + EXCHG_ecoli1_gly_c_to_gly_PSEUDOMET_REV [exchg] => Exchange compartment metabolite gly [exchange] + EXCHG_ecoli1_gly_c_to_gly_PSEUDOMET_FWD [exchg] | several | - | - | - Closed in the default model.
gly_c_to_gly_PSEUDOREAC2_FWD_ecoli1 | EXCHG_ecoli1_gly_c_to_gly_PSEUDOMET_FWD [exchg] + 0.333333 H2O [internal_Species] + 0.333333 ATP [internal_Species] => 0.333333 ADP [internal_Species] + 0.333333 H+ [internal_Species] + 0.333333 Phosphate [internal_Species] | several | - | - | -
Exchange for methf_c_ecoli1 from single species ecoli1 to exchange compartment | 5,10-Methenyltetrahydrofolate [internal_Species] + EXCHG_ecoli1_methf_c_to_methf_PSEUDOMET_REV [exchg] => Exchange compartment metabolite methf [exchange] + EXCHG_ecoli1_methf_c_to_methf_PSEUDOMET_FWD [exchg] | several | - | - | - Closed in the default model.
methf_c_to_methf_PSEUDOREAC2_FWD_ecoli1 | EXCHG_ecoli1_methf_c_to_methf_PSEUDOMET_FWD [exchg] + 0.333333 H2O [internal_Species] + 0.333333 ATP [internal_Species] => 0.333333 ADP [internal_Species] + 0.333333 H+ [internal_Species] + 0.333333 Phosphate [internal_Species] | several | - | - | -
Exchange for dad__2_c_ecoli1 from single species ecoli1 to exchange compartment | Deoxyadenosine [internal_Species] + EXCHG_ecoli1_dad__2_c_to_dad__2_PSEUDOMET_REV [exchg] => Exchange compartment metabolite dad__2 [exchange] + EXCHG_ecoli1_dad__2_c_to_dad__2_PSEUDOMET_FWD [exchg] | several | - | - | - Closed in the default model.
dad__2_c_to_dad__2_PSEUDOREAC2_FWD_ecoli1 | EXCHG_ecoli1_dad__2_c_to_dad__2_PSEUDOMET_FWD [exchg] + 0.333333 H2O [internal_Species] + 0.333333 ATP [internal_Species] => 0.333333 ADP [internal_Species] + 0.333333 H+ [internal_Species] + 0.333333 Phosphate [internal_Species] | several | - | - | -
Exchange for 2cpr5p_c_ecoli1 from single species ecoli1 to exchange compartment | 1-(2-Carboxyphenylamino)-1-deoxy-D-ribulose5-phosphate [internal_Species] + EXCHG_ecoli1_2cpr5p_c_to_2cpr5p_PSEUDOMET_REV [exchg] => Exchange compartment metabolite 2cpr5p [exchange] + EXCHG_ecoli1_2cpr5p_c_to_2cpr5p_PSEUDOMET_FWD [exchg] | several | - | - | - Closed in the default model.
2cpr5p_c_to_2cpr5p_PSEUDOREAC2_FWD_ecoli1 | EXCHG_ecoli1_2cpr5p_c_to_2cpr5p_PSEUDOMET_FWD [exchg] + 0.333333 H2O [internal_Species] + 0.333333 ATP [internal_Species] => 0.333333 ADP [internal_Species] + 0.333333 H+ [internal_Species] + 0.333333 Phosphate [internal_Species] | several | - | - | -
Exchange for cu2_p_ecoli1 from single species ecoli1 to exchange compartment | Cu2+ [internal_Species] <=> Exchange compartment metabolite cu2 [exchange] | several | - | - | -